Heme Degradation in Homo sapiens
Subsystem of enterocyte_VMH_v2 (Anna-cell/mimeco), a genome-scale metabolic model of Homo sapiens. It holds 3 reactions and 5 genes.
The model file names no subsystems; reactions are grouped by the subsystem or pathway that their identifiers have in BiGG, VMH, KEGG or MetaCyc, so a group may be only a fragment of its pathway.

reaction | equation | compartment | EC | gene rule | PMID
bilirubin di-glucuronide production | mono(glucosyluronic acid)bilirubin(2-) + UDP-D-glucuronate → UDP + bis(beta-glucosyluronate)bilirubin | endoplasmic reticulum | - | UGT1A8 | -
Heme oxygenase 1 | 5 H+ + 3 NADPH + 3 O2 + Protoheme → 3 H2O + 3 NADP+ + biliverdin(2-) + carbon monoxide + Fe2+ | cytosol | 1.14.99.3 | HMOX1 or HMOX2 | -
Nad(p)h biliverdin reductase | H+ + NADPH + biliverdin(2-) → NADP+ + bilirubin(2-) | cytosol | 1.3.1.24 | BLVRB or BLVRA | -

Genes: UGT1A8, BLVRB, BLVRA, HMOX1, HMOX2